ubiquinol-9 biosynthesis (eukaryotic) in Phaeodactylum tricornutum
Subsystem of 16bestgem Phaeodactylum tricornutum, a genome-scale metabolic model of Phaeodactylum tricornutum. It holds 4 reactions and 7 genes.

reaction | equation | compartment | EC | gene rule | PMID
2-octaprenyl-3-methyl-5-hydroxy-6-methoxy-1,4-benzoquinone methyltransferase | S-adenosyl-L-methionine + 3-demethylubiquinol-9 → H+ + ubiquinol-9 + S-adenosyl-L-homocysteine | cytosol | - | PHATRDRAFT_9984 | -
solanesyl-diphosphate:4-hydroxybenzoate nonaprenyltransferase | all-trans-nonaprenyl diphosphate + 4-Hydroxybenzoate → 4-hydroxy-3-nonaprenylbenzoate + diphosphate | cytosol | - | PHATRDRAFT_12269 | -
RXN-9242 | S-adenosyl-L-methionine + 2-methoxy-6-all trans-nonaprenyl-1,4-benzoquinol → H+ + 6-methoxy-3-methyl-2-all-trans-nonaprenyl-1,4-benzoquinol + S-adenosyl-L-homocysteine | cytosol | - | (PHATRDRAFT_47199) or (PHATRDRAFT_43688) or (PHATRDRAFT_4846) or (PHATRDRAFT_20833) or (PHATR_13313) | -
nonaprenyldihydroxybenzoate methyltransferase | S-adenosyl-L-methionine + 3,4-dihydroxy-5-all-trans-nonaprenylbenzoate → H+ + 3-methoxy-4-hydroxy-5-all-trans-nonaprenylbenzoate + S-adenosyl-L-homocysteine | cytosol | - | PHATRDRAFT_9984 | -

Genes: PHATRDRAFT_9984, PHATRDRAFT_12269, PHATRDRAFT_47199, PHATRDRAFT_43688, PHATRDRAFT_4846, PHATRDRAFT_20833, PHATR_13313